Transport, Inner Membrane in Limosilactobacillus reuteri
Subsystem of Lreu_merged (Lactobacillus_reuteri_MM41A_GEM), a genome-scale metabolic model of Limosilactobacillus reuteri. It holds 104 reactions and 128 genes.
The model file names no subsystems; reactions are grouped by the subsystem or pathway that their identifiers have in BiGG, VMH, KEGG or MetaCyc, so a group may be only a fragment of its pathway.

1. Cellobiose transport via PEPPyr PTS (CELBpts)
   Cellobiose [extracellular space] + Phosphoenolpyruvate [cytosol] → 6-Phospho-beta-D-glucosyl-(1,4)-D-glucose [cytosol] + Pyruvate [cytosol]
   Genes: (((MBLCLPDI_01476 and LLMG_RS02230_missing and LLMG_RS02225_missing and LLMG_RS02240_missing and MBLCLPDI_01475) or (MBLCLPDI_01476 and MBLCLPDI_01475)) or ((MBLCLPDI_01475 and b2715_missing and b2415_missing) or (b1737_missing and b1738_missing and b1736_missing and MBLCLPDI_01475 and b2415_missing))) or ((((lp_3008_missing and lp_3009_missing and lp_3010_missing) or (lp_2780_missing and lp_2781_missing)) and MBLCLPDI_01476 and MBLCLPDI_00506) or (MBLCLPDI_01476 and MBLCLPDI_00506))
   MetaNetX MNXR96586

2. Sucrose transport via PEP:Pyr  (periplasm) (SUCptspp)
   Phosphoenolpyruvate [cytosol] + Sucrose [periplasm] → Pyruvate [cytosol] + Sucrose 6-phosphate [cytosol]
   Genes: MBLCLPDI_01475 and b2417_missing and b2415_missing and b2429_missing
   MetaNetX MNXR104643

3. Thymidine transport in via proton symport (periplasm) (THMDt2pp_copy1)
   H+ [periplasm] + Thymidine [periplasm] → H+ [cytosol] + Thymidine [cytosol]
   Genes: b2964_missing or MBLCLPDI_00107
   Rhea 29955, 29956; MetaNetX MNXR104818

4. D-xylose transport in via proton symport (periplasm) (XYLt2pp)
   H+ [periplasm] + D-Xylose [periplasm] → H+ [cytosol] + D-Xylose [cytosol]
   Genes: MBLCLPDI_00529
   Rhea 28959, 28960; MetaNetX MNXR105271

5. Trehalose transport via PEP:Pyr PTS (periplasm) (TREptspp), EC 2.7.1.69
   Phosphoenolpyruvate [cytosol] + Trehalose [periplasm] → Pyruvate [cytosol] + Alpha,alpha'-Trehalose 6-phosphate [cytosol]
   Genes: MBLCLPDI_01475 and b2417_missing and b4240_missing and b2415_missing
   MetaNetX MNXR104931

6. Uridine transport in via proton symport (periplasm) (URIt2pp_copy1)
   H+ [periplasm] + Uridine [periplasm] → H+ [cytosol] + Uridine [cytosol]
   Genes: b2964_missing or MBLCLPDI_00107
   Rhea 29951, 29952; MetaNetX MNXR105166

7. N-Acetyl-D-glucosamine transport via PEP:Pyr PTS  (periplasm) (ACGAptspp)
   N-Acetyl-D-glucosamine [periplasm] + Phosphoenolpyruvate [cytosol] → N-Acetyl-D-glucosamine 6-phosphate [cytosol] + Pyruvate [cytosol]
   Genes: (b2415_missing and MBLCLPDI_01475 and b2417_missing and b1101_missing) or (MBLCLPDI_01475 and b2415_missing and b0679_missing)
   MetaNetX MNXR95253

8. N-acetyl-D-mannosamine transport via PTS  (periplasm) (ACMANAptspp)
   N-Acetyl-D-mannosamine [periplasm] + Phosphoenolpyruvate [cytosol] → N-Acetyl-D-mannosamine 6-phosphate [cytosol] + Pyruvate [cytosol]
   Genes: b1817_missing and b1818_missing and b2415_missing and MBLCLPDI_01475 and b1819_missing
   MetaNetX MNXR95275

9. L-ascorbate transport via PEP:Pyr PTS (periplasm) (ASCBptspp)
   L-Ascorbate [periplasm] + Phosphoenolpyruvate [cytosol] → L-ascorbate-6-phosphate [cytosol] + Pyruvate [cytosol]
   Genes: MBLCLPDI_01475 and b4193_missing and b4195_missing and b2415_missing and b4194_missing
   MetaNetX MNXR96047

10. L-aspartate transport in via proton symport (periplasm) (ASPt2pp)
   L-Aspartate [periplasm] + H+ [periplasm] → L-Aspartate [cytosol] + H+ [cytosol]
   Genes: MBLCLPDI_01927
   MetaNetX MNXR96106

11. D-galactarte transport via proton symport, reversible (periplasm) (GALCTt2rpp)
   D-Galactarate [periplasm] + H+ [periplasm] ⇌ D-Galactarate [cytosol] + H+ [cytosol]
   Genes: b2789_missing or MBLCLPDI_00970
   MetaNetX MNXR99962

12. D-sorbitol transport via PEP:Pyr PTS (periplasm) (SBTptspp)
   Phosphoenolpyruvate [cytosol] + D-Sorbitol [periplasm] → Pyruvate [cytosol] + D-Sorbitol 6-phosphate [cytosol]
   Genes: b2702_missing and b2704_missing and MBLCLPDI_01475 and b2703_missing and b2415_missing
   MetaNetX MNXR104290

13. Adenine transport via proton symport (reversible) (periplasm) (ADEt2rpp)
   Adenine [periplasm] + H+ [periplasm] ⇌ Adenine [cytosol] + H+ [cytosol]
   Genes: b3714_missing or b3654_missing or MBLCLPDI_00549
   Rhea 28719, 28720; MetaNetX MNXR95446

14. Adenosine transport in via proton symport (periplasm) (ADNt2pp_copy1)
   Adenosine [periplasm] + H+ [periplasm] → Adenosine [cytosol] + H+ [cytosol]
   Genes: b2964_missing or MBLCLPDI_00107
   Rhea 29987, 29988; MetaNetX MNXR95461

15. Citrate transport via succinate antiport (periplasm) (CITt7pp)
   Citrate [periplasm] + Succinate [cytosol] → Citrate [cytosol] + Succinate [periplasm]
   Genes: MBLCLPDI_01687
   Rhea 28835, 28836; MetaNetX MNXR96752

16. Choline transport via ABC system (periplasm) (CHLabcpp)
   ATP [cytosol] + Choline [periplasm] + H2O [cytosol] → ADP [cytosol] + Choline [cytosol] + H+ [cytosol] + Phosphate [cytosol]
   Genes: b2131_missing and MBLCLPDI_00202 and b2128_missing and b2130_missing
   Rhea 38715, 38716; MetaNetX MNXR96691

17. Deoxyuridine transport in via proton symport (periplasm) (DURIt2pp)
   Deoxyuridine [periplasm] + H+ [periplasm] → Deoxyuridine [cytosol] + H+ [cytosol]
   Genes: MBLCLPDI_00107 or b2964_missing
   Rhea 29967, 29968; MetaNetX MNXR97820

18. D-fructose transport via PEP:Pyr PTS (periplasm) (FRUptspp)
   D-Fructose [periplasm] + Phosphoenolpyruvate [cytosol] → D-Fructose 1-phosphate [cytosol] + Pyruvate [cytosol]
   Genes: b2169_missing and b2415_missing and b2167_missing and MBLCLPDI_01475
   MetaNetX MNXR99661

19. L-fucose transport via proton symport (periplasm) (FUCtpp)
   L-Fucose [periplasm] + H+ [periplasm] ⇌ L-Fucose [cytosol] + H+ [cytosol]
   Genes: MBLCLPDI_00447
   MetaNetX MNXR99703

20. Cytidine transport in via proton symport (periplasm) (CYTDt2pp_copy1)
   Cytidine [periplasm] + H+ [periplasm] → Cytidine [cytosol] + H+ [cytosol]
   Genes: MBLCLPDI_00107 or b2964_missing
   Rhea 29983, 29984; MetaNetX MNXR97044

21. Deoxyadenosine transport in via proton symport (periplasm) (DADNt2pp)
   Deoxyadenosine [periplasm] + H+ [periplasm] → Deoxyadenosine [cytosol] + H+ [cytosol]
   Genes: MBLCLPDI_00107 or b2964_missing
   Rhea 29979, 29980; MetaNetX MNXR97080

22. Deoxycytidine transport in via proton symport (periplasm) (DCYTt2pp)
   Deoxycytidine [periplasm] + H+ [periplasm] → Deoxycytidine [cytosol] + H+ [cytosol]
   Genes: MBLCLPDI_00107 or b2964_missing
   Rhea 29975, 29976; MetaNetX MNXR97209

23. Inosine transport in via proton symport (periplasm) (INSt2pp)
   H+ [periplasm] + Inosine [periplasm] → H+ [cytosol] + Inosine [cytosol]
   Genes: b2406_missing or b2964_missing or MBLCLPDI_00107
   Rhea 29963, 29964; MetaNetX MNXR100850

24. 2-O-alpha-mannosyl-D-glycerate transport via PEP:Pyr PTS (periplasm) (MANGLYCptspp)
   2(alpha-D-Mannosyl)-D-glycerate [periplasm] + Phosphoenolpyruvate [cytosol] → 2(alpha-D-Mannosyl-6-phosphate)-D-glycerate [cytosol] + Pyruvate [cytosol]
   Genes: b0731_missing and b2415_missing and MBLCLPDI_01475
   MetaNetX MNXR101394

25. Melibiose transport in via symport (periplasm) (MELIBt2pp)
   H+ [periplasm] + Melibiose [periplasm] → H+ [cytosol] + Melibiose [cytosol]
   Genes: MBLCLPDI_01924 or b0343_missing
   Rhea 28855, 28856; MetaNetX MNXR101460

26. L-methionine transport via ABC system (periplasm) (METabcpp)
   ATP [cytosol] + H2O [cytosol] + L-Methionine [periplasm] → ADP [cytosol] + H+ [cytosol] + L-Methionine [cytosol] + Phosphate [cytosol]
   Genes: MBLCLPDI_00209 and MBLCLPDI_00207 and MBLCLPDI_00208
   Rhea 29779, 29780; MetaNetX MNXR101489

27. Mannitol transport via PEP:Pyr PTS (periplasm) (MNLptspp)
   D-Mannitol [periplasm] + Phosphoenolpyruvate [cytosol] → D-Mannitol 1-phosphate [cytosol] + Pyruvate [cytosol]
   Genes: (b2933_missing and b2415_missing and b2934_missing and MBLCLPDI_01475) or (b3599_missing and b2415_missing and MBLCLPDI_01475) or (b2703_missing and b2704_missing and b2415_missing and b2702_missing and MBLCLPDI_01475)
   MetaNetX MNXR101677

28. D-methionine transport via ABC system (periplasm) (METDabcpp)
   ATP [cytosol] + H2O [cytosol] + D-Methionine [periplasm] → ADP [cytosol] + H+ [cytosol] + D-Methionine [cytosol] + Phosphate [cytosol]
   Genes: MBLCLPDI_00208 and MBLCLPDI_00207 and MBLCLPDI_00209
   Rhea 29767, 29768; MetaNetX MNXR101472

29. Putrescine transport via ABC system (periplasm) (PTRCabcpp), EC 3.6.3.31
   ATP [cytosol] + H2O [cytosol] + Putrescine [periplasm] → ADP [cytosol] + H+ [cytosol] + Phosphate [cytosol] + Putrescine [cytosol]
   Genes: (b1441_missing and b1440_missing and b1442_missing and b1443_missing) or (b0857_missing and b0854_missing and b0855_missing and b0856_missing) or (MBLCLPDI_01800 and MBLCLPDI_01801 and MBLCLPDI_01802 and MBLCLPDI_01799)
   Rhea 29995, 29996; MetaNetX MNXR103338

30. D-ribose transport via ABC system (periplasm) (RIBabcpp), EC 3.6.3.17
   ATP [cytosol] + H2O [cytosol] + D-Ribose [periplasm] → ADP [cytosol] + H+ [cytosol] + Phosphate [cytosol] + D-Ribose [cytosol]
   Genes: (b3749_missing and b3750_missing and b3751_missing and MBLCLPDI_00446) or (b4485_missing and b4230_missing and b4227_missing and b4231_missing) or (b4086_missing and b4088_missing and b4087_missing)
   Rhea 29903, 29904; MetaNetX MNXR104034

31. S-methylmethionine permease (periplasm) (MMETt2pp)
   H+ [periplasm] + S-Methyl-L-methionine [periplasm] → H+ [cytosol] + S-Methyl-L-methionine [cytosol]
   Genes: MBLCLPDI_01169
   MetaNetX MNXR101658

32. L-glutamine transport via ABC system (periplasm) (GLNabcpp), EC 3.6.3.21
   ATP [cytosol] + L-Glutamine [periplasm] + H2O [cytosol] → ADP [cytosol] + L-Glutamine [cytosol] + H+ [cytosol] + Phosphate [cytosol]
   Genes: MBLCLPDI_00814 and b0811_missing and b0810_missing
   Rhea 29895, 29896; MetaNetX MNXR100258

33. L-glutamate transport via proton symport, reversible (periplasm) (GLUt2rpp)
   L-Glutamate [periplasm] + H+ [periplasm] ⇌ L-Glutamate [cytosol] + H+ [cytosol]
   Genes: MBLCLPDI_01927
   MetaNetX MNXR100300

34. Glyceraldehyde facilitated diffusion (periplasm) (GLYALDtpp)
   D-Glyceraldehyde [periplasm] ⇌ D-Glyceraldehyde [cytosol]
   Genes: MBLCLPDI_01908
   MetaNetX MNXR100311

35. D-glycerate transport via proton symport, reversible (periplasm) (GLYCAt2rpp)
   (R)-Glycerate [periplasm] + H+ [periplasm] ⇌ (R)-Glycerate [cytosol] + H+ [cytosol]
   Genes: MBLCLPDI_00970 or b2789_missing
   MetaNetX MNXR100322

36. Glycine betaine transport via ABC system (periplasm) (GLYBabcpp)
   ATP [cytosol] + Glycine betaine [periplasm] + H2O [cytosol] → ADP [cytosol] + Glycine betaine [cytosol] + H+ [cytosol] + Phosphate [cytosol]
   Genes: (b2130_missing and b2131_missing and MBLCLPDI_00202 and b2128_missing) or (b2679_missing and b2677_missing and b2678_missing)
   Rhea 32783, 32784; MetaNetX MNXR100314

37. Glycerol transport via channel (periplasm) (GLYCtpp)
   Glycerol [cytosol] ⇌ Glycerol [periplasm]
   Genes: s0001_missing or MBLCLPDI_01908
   Rhea 29675, 29676; MetaNetX MNXR100343

38. Galactitol transport via PEP:Pyr PTS (periplasm) (GALTptspp)
   Galactitol [periplasm] + Phosphoenolpyruvate [cytosol] → Galactitol 1-phosphate [cytosol] + Pyruvate [cytosol]
   Genes: b2093_missing and b2415_missing and b2092_missing and b2094_missing and MBLCLPDI_01475
   MetaNetX MNXR100018

39. D-gluconate transport via proton symport, reversible (periplasm) (GLCNt2rpp)
   D-Gluconate [periplasm] + H+ [periplasm] ⇌ D Gluconate [cytosol] + H+ [cytosol]
   Genes: MBLCLPDI_00884 or b4321_missing or b4476_missing or b4265_missing
   Rhea 28831, 28832; MetaNetX MNXR100209

40. D-glucose transport via PEP:Pyr PTS (periplasm) (GLCptspp)
   D-Glucose [periplasm] + Phosphoenolpyruvate [cytosol] → D-Glucose 6-phosphate [cytosol] + Pyruvate [cytosol]
   Genes: (b2415_missing and b1101_missing and MBLCLPDI_01475 and b2417_missing) or (b2417_missing and b1621_missing and b2415_missing and MBLCLPDI_01475) or (b1817_missing and b2415_missing and b1819_missing and b1818_missing and MBLCLPDI_01475)
   MetaNetX MNXR100237

41. D-glucarate transport via proton symport, reversible (periplasm) (GLCRt2rpp)
   D-Glucarate [periplasm] + H+ [periplasm] ⇌ D-Glucarate [cytosol] + H+ [cytosol]
   Genes: MBLCLPDI_00970 or b2789_missing
   MetaNetX MNXR100221

42. N-acetylmuramate transport via PEP:Pyr PTS (periplasm) (ACMUMptspp)
   N-Acetylmuramate [periplasm] + Phosphoenolpyruvate [cytosol] → N-acetylmuramate 6-phosphate [cytosol] + Pyruvate [cytosol]
   Genes: b2415_missing and b2417_missing and MBLCLPDI_01475 and b2429_missing
   MetaNetX MNXR95278

43. Urea transport via facilitate diffusion (periplasm) (UREAtpp)
   Urea [periplasm] ⇌ Urea [cytosol]
   Genes: MBLCLPDI_01908
   Rhea 32799, 32800; MetaNetX MNXR105156

44. Xanthine transport in via proton symport (periplasm) (XANt2pp)
   H+ [periplasm] + Xanthine [periplasm] → H+ [cytosol] + Xanthine [cytosol]
   Genes: b3654_missing or b2882_missing or MBLCLPDI_01988
   Rhea 29663, 29664; MetaNetX MNXR105227

45. Spermidine transport via ABC system (periplasm) (SPMDabcpp), EC 3.6.3.31
   ATP [cytosol] + H2O [cytosol] + Spermidine [periplasm] → ADP [cytosol] + H+ [cytosol] + Phosphate [cytosol] + Spermidine [cytosol]
   Genes: (MBLCLPDI_01800 and MBLCLPDI_01799 and MBLCLPDI_01801 and MBLCLPDI_01802) or (b1441_missing and b1443_missing and b1442_missing and b1440_missing)
   Rhea 29999, 30000; MetaNetX MNXR104494

46. D-mannose transport via PEP:Pyr PTS (periplasm) (MANptspp)
   D-Mannose [periplasm] + Phosphoenolpyruvate [cytosol] → D-Mannose 6-phosphate [cytosol] + Pyruvate [cytosol]
   Genes: MBLCLPDI_01475 and b1818_missing and b1819_missing and b1817_missing and b2415_missing
   MetaNetX MNXR101401

47. Arginine/ornithine antiporter (periplasm) (ARGORNt7pp)
   L-Arginine [periplasm] + L Ornithine [cytosol] ⇌ L-Arginine [cytosol] + Ornithine [periplasm]
   Genes: MBLCLPDI_01993
   Rhea 34991, 34992; MetaNetX MNXR95946

48. Maltose transport via PEP:Pyr PTS (periplasm) (MALTptspp)
   Maltose [periplasm] + Phosphoenolpyruvate [cytosol] → Maltose 6'-phosphate [cytosol] + Pyruvate [cytosol]
   Genes: b2415_missing and b1621_missing and b2417_missing and MBLCLPDI_01475
   MetaNetX MNXR101363

49. Fructose transport via PEP:Pyr PTS (f6p generating) (periplasm) (FRUpts2pp)
   D-Fructose [periplasm] + Phosphoenolpyruvate [cytosol] → D-Fructose 6-phosphate [cytosol] + Pyruvate [cytosol]
   Genes: b1819_missing and b1817_missing and b1818_missing and MBLCLPDI_01475 and b2415_missing
   MetaNetX MNXR99662

50. Manganese (Mn+2) transport in via proton symport (periplasm) (MNt2pp)
   H+ [periplasm] + Manganese [periplasm] → H+ [cytosol] + Manganese [cytosol]
   Genes: MBLCLPDI_02023
   Rhea 29007, 29008; MetaNetX MNXR101681

51. Uracil transport in via proton symport (periplasm) (URAt2pp)
   H+ [periplasm] + Uracil [periplasm] → H+ [cytosol] + Uracil [cytosol]
   Genes: MBLCLPDI_00509 or b1006_missing
   Rhea 29239, 29240; MetaNetX MNXR105148

52. Phosphatidylglycerol transport via ABC system (n-C16:1, periplasm) (PG161abcpp)
   ATP [cytosol] + H2O [cytosol] + Phosphatidylglycerol (dihexadec-9-enoyl, n-C16:1) [cytosol] → ADP [cytosol] + H+ [cytosol] + Phosphatidylglycerol (dihexadec-9-enoyl, n-C16:1) [periplasm] + Phosphate [cytosol]
   Genes: MBLCLPDI_01846
   MetaNetX MNXR102520

53. Phosphatidylglycerophosphate transport via ABC system (n-C12:0, periplasm) (PGP120abcpp)
   ATP [cytosol] + H2O [cytosol] + Phosphatidylglycerophosphate (didodecanoyl, n-C12:0) [cytosol] → ADP [cytosol] + H+ [cytosol] + Phosphatidylglycerophosphate (didodecanoyl, n-C12:0) [periplasm] + Phosphate [cytosol]
   Genes: MBLCLPDI_01846
   MetaNetX MNXR102550

54. Phosphatidylglycerophosphate transport via ABC system (n-C16:1, periplasm) (PGP161abcpp)
   ATP [cytosol] + H2O [cytosol] + Phosphatidylglycerophosphate (dihexadec-9-enoyl, n-C16:1) [cytosol] → ADP [cytosol] + H+ [cytosol] + Phosphatidylglycerophosphate (dihexadec-9-enoyl, n-C16:1) [periplasm] + Phosphate [cytosol]
   Genes: MBLCLPDI_01846
   MetaNetX MNXR102554

55. Phosphatidylglycerophosphate transport via ABC system (n-C18:1, periplasm) (PGP181abcpp)
   ATP [cytosol] + H2O [cytosol] + Phosphatidylglycerophosphate (dioctadec-11-enoyl, n-C18:1) [cytosol] → ADP [cytosol] + H+ [cytosol] + Phosphatidylglycerophosphate (dioctadec-11-enoyl, n-C18:1) [periplasm] + Phosphate [cytosol]
   Genes: MBLCLPDI_01846
   MetaNetX MNXR102558

56. Phosphatidate transport via ABC system (n-C12:0, periplasm) (PA120abcpp)
   ATP [cytosol] + H2O [cytosol] + 1,2-didodecanoyl-sn-glycerol 3-phosphate [cytosol] → ADP [cytosol] + H+ [cytosol] + 1,2-didodecanoyl-sn-glycerol 3-phosphate [periplasm] + Phosphate [cytosol]
   Genes: MBLCLPDI_01846
   MetaNetX MNXR102304

57. Phosphatidate transport via ABC system (n-C16:0, periplasm) (PA160abcpp)
   ATP [cytosol] + H2O [cytosol] + 1,2-dihexadecanoyl-sn-glycerol 3-phosphate [cytosol] → ADP [cytosol] + H+ [cytosol] + 1,2-dihexadecanoyl-sn-glycerol 3-phosphate [periplasm] + Phosphate [cytosol]
   Genes: MBLCLPDI_01846
   MetaNetX MNXR102307

58. Phosphatidate transport via ABC system (n-C18:1, periplasm) (PA181abcpp)
   ATP [cytosol] + H2O [cytosol] + 1,2-dioctadec-11-enoyl-sn-glycerol 3-phosphate [cytosol] → ADP [cytosol] + H+ [cytosol] + 1,2-dioctadec-11-enoyl-sn-glycerol 3-phosphate [periplasm] + Phosphate [cytosol]
   Genes: MBLCLPDI_01846
   MetaNetX MNXR102310

59. Phosphatidylglycerol transport via ABC system (n-C16:0, periplasm) (PG160abcpp)
   ATP [cytosol] + H2O [cytosol] + Phosphatidylglycerol (dihexadecanoyl, n-C16:0) [cytosol] → ADP [cytosol] + H+ [cytosol] + Phosphatidylglycerol (dihexadecanoyl, n-C16:0) [periplasm] + Phosphate [cytosol]
   Genes: MBLCLPDI_01846
   MetaNetX MNXR102519

60. Phosphatidylglycerophosphate transport via ABC system (n-C14:0, periplasm) (PGP140abcpp)
   ATP [cytosol] + H2O [cytosol] + Phosphatidylglycerophosphate (ditetradecanoyl, n-C14:0) [cytosol] → ADP [cytosol] + H+ [cytosol] + Phosphatidylglycerophosphate (ditetradecanoyl, n-C14:0) [periplasm] + Phosphate [cytosol]
   Genes: MBLCLPDI_01846
   MetaNetX MNXR102551

61. D-glucosamine transport via PEP:Pyr PTS (periplasm) (GAMptspp)
   D-Glucosamine [periplasm] + Phosphoenolpyruvate [cytosol] → D-Glucosamine 6-phosphate [cytosol] + Pyruvate [cytosol]
   Genes: b1817_missing and MBLCLPDI_01475 and b2415_missing and b1819_missing and b1818_missing
   MetaNetX MNXR100034

62. KDO(2)-lipid IV A transport via ABC system (periplasm) (K2L4Aabcpp)
   ATP [cytosol] + H2O [cytosol] + KDO(2)-lipid IV(A) [cytosol] → ADP [cytosol] + H+ [cytosol] + KDO(2)-lipid IV(A) [periplasm] + Phosphate [cytosol]
   Genes: MBLCLPDI_01846
   Rhea 35247, 35248; MetaNetX MNXR100899

63. Phosphatidylethanolamine transport via ABC system (n-C14:1, periplasm) (PE141abcpp)
   ATP [cytosol] + H2O [cytosol] + Phosphatidylethanolamine (ditetradec-7-enoyl, n-C14:1) [cytosol] → ADP [cytosol] + H+ [cytosol] + Phosphatidylethanolamine (ditetradec-7-enoyl, n-C14:1) [periplasm] + Phosphate [cytosol]
   Genes: MBLCLPDI_01846
   MetaNetX MNXR102443

64. Phosphatidylethanolamine transport via ABC system (n-C16:0, periplasm) (PE160abcpp)
   ATP [cytosol] + H2O [cytosol] + Phosphatidylethanolamine (dihexadecanoyl, n-C16:0) [cytosol] → ADP [cytosol] + H+ [cytosol] + Phosphatidylethanolamine (dihexadecanoyl, n-C16:0) [periplasm] + Phosphate [cytosol]
   Genes: MBLCLPDI_01846
   MetaNetX MNXR102444

65. Phosphatidylethanolamine transport via ABC system (n-C16:1, periplasm) (PE161abcpp)
   ATP [cytosol] + H2O [cytosol] + Phosphatidylethanolamine (dihexadec-9enoyl, n-C16:1) [cytosol] → ADP [cytosol] + H+ [cytosol] + Phosphatidylethanolamine (dihexadec-9enoyl, n-C16:1) [periplasm] + Phosphate [cytosol]
   Genes: MBLCLPDI_01846
   MetaNetX MNXR102445

66. Phosphatidylglycerol transport via ABC system (n-C14:0, periplasm) (PG140abcpp)
   ATP [cytosol] + H2O [cytosol] + Phosphatidylglycerol (ditetradecanoyl, n-C14:0) [cytosol] → ADP [cytosol] + H+ [cytosol] + Phosphatidylglycerol (ditetradecanoyl, n-C14:0) [periplasm] + Phosphate [cytosol]
   Genes: MBLCLPDI_01846
   MetaNetX MNXR102517

67. Phosphatidylglycerol transport via ABC system (n-C14:1, periplasm) (PG141abcpp)
   ATP [cytosol] + H2O [cytosol] + Phosphatidylglycerol (ditetradec-7-enoyl, n-C14:1) [cytosol] → ADP [cytosol] + H+ [cytosol] + Phosphatidylglycerol (ditetradec-7-enoyl, n-C14:1) [periplasm] + Phosphate [cytosol]
   Genes: MBLCLPDI_01846
   MetaNetX MNXR102518

68. Phosphatidylglycerol transport via ABC system (n-C18:0, periplasm) (PG180abcpp)
   ATP [cytosol] + H2O [cytosol] + Phosphatidylglycerol (dioctadecanoyl, n-C18:0) [cytosol] → ADP [cytosol] + H+ [cytosol] + Phosphatidylglycerol (dioctadecanoyl, n-C18:0) [periplasm] + Phosphate [cytosol]
   Genes: MBLCLPDI_01846
   MetaNetX MNXR102521

69. Phosphatidylglycerol transport via ABC system (n-C18:1, periplasm) (PG181abcpp)
   ATP [cytosol] + H2O [cytosol] + Phosphatidylglycerol (dioctadec-11-enoyl, n-C18:1) [cytosol] → ADP [cytosol] + H+ [cytosol] + Phosphatidylglycerol (dioctadec-11-enoyl, n-C18:1) [periplasm] + Phosphate [cytosol]
   Genes: MBLCLPDI_01846
   MetaNetX MNXR102524

70. Phosphatidylglycerophosphate transport via ABC system (n-C14:1, periplasm) (PGP141abcpp)
   ATP [cytosol] + H2O [cytosol] + Phosphatidylglycerophosphate (ditetradec-7-enoyl, n-C14:1) [cytosol] → ADP [cytosol] + H+ [cytosol] + Phosphatidylglycerophosphate (ditetradec-7-enoyl, n-C14:1) [periplasm] + Phosphate [cytosol]
   Genes: MBLCLPDI_01846
   MetaNetX MNXR102552

71. Phosphatidylglycerophosphate transport via ABC system (n-C16:0, periplasm) (PGP160abcpp)
   ATP [cytosol] + H2O [cytosol] + Phosphatidylglycerophosphate (dihexadecanoyl, n-C16:0) [cytosol] → ADP [cytosol] + H+ [cytosol] + Phosphatidylglycerophosphate (dihexadecanoyl, n-C16:0) [periplasm] + Phosphate [cytosol]
   Genes: MBLCLPDI_01846
   MetaNetX MNXR102553

72. Phosphatidylglycerophosphate transport via ABC system (n-C18:0, periplasm) (PGP180abcpp)
   ATP [cytosol] + H2O [cytosol] + Phosphatidylglycerophosphate (dioctadecanoyl, n-C18:0) [cytosol] → ADP [cytosol] + H+ [cytosol] + Phosphatidylglycerophosphate (dioctadecanoyl, n-C18:0) [periplasm] + Phosphate [cytosol]
   Genes: MBLCLPDI_01846
   MetaNetX MNXR102555

73. Phosphatidate transport via ABC system (n-C14:0, periplasm) (PA140abcpp)
   ATP [cytosol] + H2O [cytosol] + 1,2-ditetradecanoyl-sn-glycerol 3-phosphate [cytosol] → ADP [cytosol] + H+ [cytosol] + 1,2-ditetradecanoyl-sn-glycerol 3-phosphate [periplasm] + Phosphate [cytosol]
   Genes: MBLCLPDI_01846
   MetaNetX MNXR102305

74. Phosphatidylglycerol transport via ABC system (n-C12:0, periplasm) (PG120abcpp)
   ATP [cytosol] + H2O [cytosol] + Phosphatidylglycerol (didodecanoyl, n-C12:0) [cytosol] → ADP [cytosol] + H+ [cytosol] + Phosphatidylglycerol (didodecanoyl, n-C12:0) [periplasm] + Phosphate [cytosol]
   Genes: MBLCLPDI_01846
   MetaNetX MNXR102516

75. Phosphatidylethanolamine transport via ABC system (n-C14:0, periplasm) (PE140abcpp)
   ATP [cytosol] + H2O [cytosol] + Phosphatidylethanolamine (ditetradecanoyl, n-C14:0) [cytosol] → ADP [cytosol] + H+ [cytosol] + Phosphatidylethanolamine (ditetradecanoyl, n-C14:0) [periplasm] + Phosphate [cytosol]
   Genes: MBLCLPDI_01846
   MetaNetX MNXR102442

76. Phosphatidate transport via ABC system (n-C14:1, periplasm) (PA141abcpp)
   ATP [cytosol] + H2O [cytosol] + 1,2-ditetradec-7-enoyl-sn-glycerol 3-phosphate [cytosol] → ADP [cytosol] + H+ [cytosol] + 1,2-ditetradec-7-enoyl-sn-glycerol 3-phosphate [periplasm] + Phosphate [cytosol]
   Genes: MBLCLPDI_01846
   MetaNetX MNXR102306

77. Phosphatidate transport via ABC system (n-C16:1, periplasm) (PA161abcpp)
   ATP [cytosol] + H2O [cytosol] + 1,2-dihexadec-9-enoyl-sn-glycerol 3-phosphate [cytosol] → ADP [cytosol] + H+ [cytosol] + 1,2-dihexadec-9-enoyl-sn-glycerol 3-phosphate [periplasm] + Phosphate [cytosol]
   Genes: MBLCLPDI_01846
   MetaNetX MNXR102308

78. Phosphatidate transport via ABC system (n-C18:0, periplasm) (PA180abcpp)
   ATP [cytosol] + H2O [cytosol] + 1,2-dioctadecanoyl-sn-glycerol 3-phosphate [cytosol] → ADP [cytosol] + H+ [cytosol] + 1,2-dioctadecanoyl-sn-glycerol 3-phosphate [periplasm] + Phosphate [cytosol]
   Genes: MBLCLPDI_01846
   MetaNetX MNXR102309

79. Phosphatidylethanolamine transport via ABC system (n-C12:0, periplasm) (PE120abcpp)
   ATP [cytosol] + H2O [cytosol] + Phosphatidylethanolamine (didodecanoyl, n-C12:0) [cytosol] → ADP [cytosol] + H+ [cytosol] + Phosphatidylethanolamine (didodecanoyl, n-C12:0) [periplasm] + Phosphate [cytosol]
   Genes: MBLCLPDI_01846
   MetaNetX MNXR102441

80. Phosphatidylethanolamine transport via ABC system (n-C18:0, periplasm) (PE180abcpp)
   ATP [cytosol] + H2O [cytosol] + Phosphatidylethanolamine (dioctadecanoyl, n-C18:0) [cytosol] → ADP [cytosol] + H+ [cytosol] + Phosphatidylethanolamine (dioctadecanoyl, n-C18:0) [periplasm] + Phosphate [cytosol]
   Genes: MBLCLPDI_01846
   MetaNetX MNXR102450

81. Phosphatidylethanolamine transport via ABC system (n-C18:1, periplasm) (PE181abcpp)
   ATP [cytosol] + H2O [cytosol] + Phosphatidylethanolamine (dioctadec-11-enoyl, n-C18:1) [cytosol] → ADP [cytosol] + H+ [cytosol] + Phosphatidylethanolamine (dioctadec-11-enoyl, n-C18:1) [periplasm] + Phosphate [cytosol]
   Genes: MBLCLPDI_01846
   MetaNetX MNXR102459

82. Glutathione export via ABC system (cytoplasm to periplasm) (GTHRDabc2pp)
   ATP [cytosol] + Reduced glutathione [cytosol] + H2O [cytosol] → ADP [cytosol] + Reduced glutathione [periplasm] + H+ [cytosol] + Phosphate [cytosol]
   Genes: MBLCLPDI_00558 and MBLCLPDI_00557
   Rhea 29787, 29788; MetaNetX MNXR100447

83. D-serine transport in via proton symport (periplasm) (DSERt2pp)
   H+ [periplasm] + D-Serine [periplasm] → H+ [cytosol] + D-Serine [cytosol]
   Genes: MBLCLPDI_00106
   MetaNetX MNXR97798

84. Fructoselysine transport via proton symport (periplasm) (FRULYSt2pp)
   Fructoselysine [periplasm] + H+ [periplasm] → Fructoselysine [cytosol] + H+ [cytosol]
   Genes: MBLCLPDI_00416
   MetaNetX MNXR99656

85. Psicoselysine transport via proton symport (periplasm) (PSCLYSt2pp)
   H+ [periplasm] + Psicoselysine [periplasm] → H+ [cytosol] + Psicoselysine [cytosol]
   Genes: MBLCLPDI_00416
   MetaNetX MNXR103227

86. L-lysine transport in via proton symport (periplasm) (LYSt2pp)
   H+ [periplasm] + L-Lysine [periplasm] → H+ [cytosol] + L-Lysine [cytosol]
   Genes: MBLCLPDI_01657
   Rhea 28911, 28912; MetaNetX MNXR101266

87. L-alanine transport in via proton symport (periplasm) (ALAt2pp)
   L-Alanine [periplasm] + H+ [periplasm] → L-Alanine [cytosol] + H+ [cytosol]
   Genes: MBLCLPDI_00106 or b4130_missing
   Rhea 29443, 29444; MetaNetX MNXR95704

88. Beta-alanine transport in via proton symport (periplasm) (BALAt2pp)
   Beta-Alanine [periplasm] + H+ [periplasm] → Beta-Alanine [cytosol] + H+ [cytosol]
   Genes: MBLCLPDI_00106
   Rhea 29459, 29460; MetaNetX MNXR96212

89. D-alanine transport in via proton symport (periplasm) (DALAt2pp)
   D-Alanine [periplasm] + H+ [periplasm] → D-Alanine [cytosol] + H+ [cytosol]
   Genes: MBLCLPDI_00106
   Rhea 28903, 28904; MetaNetX MNXR97135

90. L-alanyl-D-glutamate transport in via proton symport (periplasm) (LALADGLUtpp)
   L-alanine-D-glutamate [periplasm] + H+ [periplasm] → L-alanine-D-glutamate [cytosol] + H+ [cytosol]
   Genes: b3496_missing or b0709_missing or MBLCLPDI_00301 or b4130_missing
   Rhea 35123, 35124; MetaNetX MNXR101004

91. L-alanyl-L-glutamate transport in via proton symport (periplasm) (LALALGLUtpp)
   L-alanine-L-glutamate [periplasm] + H+ [periplasm] → L-alanine-L-glutamate [cytosol] + H+ [cytosol]
   Genes: b4130_missing or MBLCLPDI_00301 or b3496_missing or b0709_missing
   Rhea 35131, 35132; MetaNetX MNXR101006

92. Arbutin transport via PEP:Pyr PTS (periplasm) (ARBTptspp)
   Arbutin [periplasm] + Phosphoenolpyruvate [cytosol] → Arbutin 6-phosphate [cytosol] + Pyruvate [cytosol]
   Genes: (MBLCLPDI_01475 and b3722_missing and b2415_missing) or (MBLCLPDI_01475 and b2715_missing and b2415_missing)
   Rhea 34943, 34944; MetaNetX MNXR95932

93. Chitobiose transport via PEP:Pyr PTS (periplasm) (CHTBSptspp)
   N,N'-diacetylchitobiose [periplasm] + Phosphoenolpyruvate [cytosol] → Diacetylchitobiose-6-phosphate [cytosol] + Pyruvate [cytosol]
   Genes: b2415_missing and b1737_missing and b1738_missing and b1736_missing and MBLCLPDI_01475
   MetaNetX MNXR96715

94. 2-Deoxy-D-glucose transport via PEP:Pyr PTS (periplasm) (2DGLCptspp)
   2 Deoxy D glucose [periplasm] + Phosphoenolpyruvate [cytosol] → 2 Deoxy D glucose 6 phosphate [cytosol] + Pyruvate [cytosol]
   Genes: MBLCLPDI_01475 and b1817_missing and b2415_missing and b1819_missing and b1818_missing

95. Transport of poly-?-1,6-N-acetyl-D-glucosamine (poly-?-1,6-N-acetyl-D-glucosamine synthase) (PUACGAMtr)
   Poly-?-1,6-N-acetyl-D-glucosamine [cytosol] → Poly-?-1,6-N-acetyl-D-glucosamine [periplasm]
   Genes: b1021_missing and MBLCLPDI_02055

96. L-leucine reversible transport via proton symport (periplasm) (LEUt2rpp)
   H+ [periplasm] + L-Leucine [periplasm] → H+ [cytosol] + L-Leucine [cytosol]
   Genes: MBLCLPDI_01967
   MetaNetX MNXR101055

97. L-isoleucine reversible transport via proton symport (periplasm) (ILEt2rpp)
   H+ [periplasm] + L-Isoleucine [periplasm] → H+ [cytosol] + L-Isoleucine [cytosol]
   Genes: MBLCLPDI_01967
   MetaNetX MNXR100822

98. Uric acid transporter (URATEtpp)
   H+ [periplasm] + Urate [periplasm] → H+ [cytosol] + Urate [cytosol]
   Genes: MBLCLPDI_01988

99. L-valine reversible transport via proton symport (periplasm) (VALt2rpp)
   H+ [periplasm] + L-Valine [periplasm] → H+ [cytosol] + L-Valine [cytosol]
   Genes: MBLCLPDI_01967
   MetaNetX MNXR105188

100. Copper transport out via permease (no H+) (CUt2pp)
   Cu+ [cytosol] → Cu+ [periplasm]
   Genes: b2924_missing or b0577_missing or b0465_missing or MBLCLPDI_00346 or b1330_missing or b4159_missing or b0808_missing

101. L-cysteine uptake via ABC system (periplasm) (CYSabcpp), EC 3.6.3.21
   ATP [cytosol] + L-Cysteine [periplasm] + H2O [cytosol] → ADP [cytosol] + L-Cysteine [cytosol] + H+ [cytosol] + Phosphate [cytosol]
   Genes: MBLCLPDI_00323 and MBLCLPDI_00321 and b1917_missing
   Rhea 29783, 29784; MetaNetX MNXR97025

102. L-cysteine export via ABC system (cytoplasm to periplasm) (CYSabc2pp), EC 3.6.3.21
   ATP [cytosol] + L-Cysteine [cytosol] + H2O [cytosol] → ADP [cytosol] + L-Cysteine [periplasm] + H+ [cytosol] + Phosphate [cytosol]
   Genes: MBLCLPDI_00557 and MBLCLPDI_00558
   Rhea 29783, 29784; MetaNetX MNXR97026

103. Glycine transport in via proton symport (periplasm) (GLYt2pp)
   Glycine [periplasm] + H+ [periplasm] → Glycine [cytosol] + H+ [cytosol]
   Genes: b1801_missing or MBLCLPDI_00106
   Rhea 28899, 28900; MetaNetX MNXR100368

104. Glycine transport via facillitated diffusion (GLYtpp)
   Glycine [cytosol] ⇌ Glycine [periplasm]
   Genes: MBLCLPDI_01908

Genes: MBLCLPDI_01476, LLMG_RS02230_missing, LLMG_RS02225_missing, LLMG_RS02240_missing, MBLCLPDI_01475, b2715_missing, b2415_missing, b1737_missing, b1738_missing, b1736_missing, lp_3008_missing, lp_3009_missing, lp_3010_missing, lp_2780_missing, lp_2781_missing, MBLCLPDI_00506, b2417_missing, b2429_missing, b2964_missing, MBLCLPDI_00107, MBLCLPDI_00529, b4240_missing, b1101_missing, b0679_missing, b1817_missing, b1818_missing, b1819_missing, b4193_missing, b4195_missing, b4194_missing, MBLCLPDI_01927, b2789_missing, MBLCLPDI_00970, MBLCLPDI_00323, MBLCLPDI_00321, b1917_missing, b2702_missing, b2704_missing, b2703_missing, b3714_missing, b3654_missing, MBLCLPDI_00549, MBLCLPDI_01687, b2131_missing, MBLCLPDI_00202, b2128_missing, b2130_missing, b2169_missing, b2167_missing, MBLCLPDI_00447, MBLCLPDI_00557, MBLCLPDI_00558, b2406_missing, b0731_missing, MBLCLPDI_01924, b0343_missing, MBLCLPDI_00209, MBLCLPDI_00207, MBLCLPDI_00208, b2933_missing, b2934_missing, b3599_missing, b1441_missing, b1440_missing, b1442_missing, b1443_missing, b0857_missing, b0854_missing, b0855_missing, b0856_missing, MBLCLPDI_01800, MBLCLPDI_01801, MBLCLPDI_01802, MBLCLPDI_01799, b3749_missing, b3750_missing, b3751_missing, MBLCLPDI_00446, b4485_missing, b4230_missing, b4227_missing, b4231_missing, b4086_missing, b4088_missing, b4087_missing, MBLCLPDI_01169, MBLCLPDI_00814, b0811_missing, b0810_missing, MBLCLPDI_01908, b2679_missing, b2677_missing, b2678_missing, s0001_missing, b2093_missing, b2092_missing, b2094_missing, MBLCLPDI_00884, b4321_missing, b4476_missing, b4265_missing, b1621_missing, b2882_missing, MBLCLPDI_01988, MBLCLPDI_01993, MBLCLPDI_02023, MBLCLPDI_00509, b1006_missing, MBLCLPDI_01846, MBLCLPDI_00106, MBLCLPDI_00416, MBLCLPDI_01657, b1801_missing, b4130_missing, b3496_missing, b0709_missing, MBLCLPDI_00301, b3722_missing, b1021_missing, MBLCLPDI_02055, MBLCLPDI_01967, b2924_missing, b0577_missing, b0465_missing, MBLCLPDI_00346, b1330_missing, b4159_missing, b0808_missing